Chorismate Biosynthesis (SMP0399356, PW410309)

Organism: Succinivibrio dextrinosolvens H5
Category: Metabolite Pathway / Metabolic
Propagated by homology from SMP0000836

Summary
Chorismate is an intermediate in tyrosine, phenylalanine and tryptophan synthesis and a precursor for folic acid, ubiquinone, enterochelin and menaquinone. Three enzymes catalyze the first step in chorismate biosynthesis. Synthesis may be reduced by feedback inhibition of tyrosine, phenylalanine and tryptophan to the enzymes. The biosynthesis of chorismate starts with D-Erythrose-4-phosphate getting transformed into 3-deoxy-D-arabino-heptulosonate-7-phosphate through a phospho-2-dehydro-3-deoxyheptonate aldolase. This is followed by a 3-dehydroquinate synthase converting the 3-deoxy-D-arabino-heptulosonate-7-phosphate into a 3-dehydroquinate which in turn is conveted to 3-dehydroshikimate through a 3-dehydroquinate dehydratase. At this point 3-dehydroshikimate can be turned into Shikimic acid through 2 different reactions involving Quinate/shikimate dehydrogenase and shikimate dehydrogenase 2. Shikimic acid is phosphorylated by Shikimate kinase 2 into shikimate 3-phosphate. Shikimate 3- phophate and a phosphoenolpyruvic acid are then joined through a 3-phosphoshikimate 1-carboxyvinyltransferase to produce a 5-enoylpyruvyl-shikimate 3-phosphate while releasing a phosphate. This in turn produces our final product Chorismate through a chorismate synthase.